Organism: Escherichia coli (strain B / REL606)
Category: Metabolite Pathway / Metabolic
Propagated by homology from SMP0641367

Description
Phospholipids are membrane components in E. coli. The major phospholipids of E. coli are phosphatidylethanolamine, phosphatidylglycerol, and cardiolipin. All phospholipids contain sn-glycerol-3-phosphate esterified with fatty acids at the sn-1 and sn-2 positions. The reaction starts from a glycerone phosphate (dihydroxyacetone phosphate) produced in glycolysis. The glycerone phosphate is transformed into an sn-glycerol 3-phosphate (glycerol 3 phosphate) by NADPH-driven glycerol-3-phosphate dehydrogenase. sn-Glycerol 3-phosphate is transformed to a 1-acyl-sn-glycerol 3-phosphate (lysophosphatidic acid). This can be achieved by an sn-glycerol-3-phosphate acyltransferase that interacts either with a long-chain acyl-CoA or with an acyl-[acp]. The 1-acyl-sn-glycerol 3-phosphate is transformed into a 1,2-diacyl-sn-glycerol 3-phosphate (phosphatidic acid) through a 1-acylglycerol-3-phosphate O-acyltransferase. This compound is then converted into a CPD-diacylglycerol through a CTP phosphatidate cytididyltransferase. CPD-diacylglycerol can be transformed either into an L-1-phosphatidylserine or an L-1-phosphatidylglycerol-phosphate through a phosphatidylserine synthase or a phosphatidylglycerophosphate synthase, respectively. The L-1-phosphatidylserine transforms into L-1-phosphatidylethanolamine through a phosphatidylserine decarboxylase. On the other hand, L-1-phosphatidylglycerol-phosphate gets transformed into an L-1-phosphatidyl-glycerol through a phosphatidylglycerophosphatase. These 2 products combine to produce a cardiolipin and an ethanolamine. The L-1 phosphatidyl-glycerol can also interact with cardiolipin synthase resulting in a glycerol and a cardiolipin.

Pathway: Cardiolipin Biosynthesis CL(12:0(3-OH)/10:0/12:0(3-OH)/10:0) (SMP0670988)